One subsystem of filtered-Reactions.tbl (DriesClose/Validation-PaRMMoSaHN), a genome-scale metabolic model of an organism or community that the file does not name: 4 reactions and 1 gene.

reaction | equation | compartment | EC | gene rule | PMID
CDP-choline:1,2-diacyl-sn-glycerol cholinephosphotransferase | CDPcholine + 1,2-Diacyl-sn-glycerol -> H+ + CMP + Lecithin | cytosol | 2.7.8.2, 2.7.8.16 | KDHFCO_10255 | -
CDP-choline:1-alkyl-2-acetylglycerol cholinephosphotransferase | CDPcholine + 1-Alkyl-2-acetyl-sn-glycerol <-> H+ + CMP + 2-Acetyl-1-alkyl-sn-glycero-3-phosphocholine | cytosol | 2.7.8.2, 2.7.8.16 | KDHFCO_10255 | -
CMP-N-trimethyl-2-aminoethylphosphonate:1,2-diacylglycerol cholinephosphotransferase | 1,2-Diacyl-sn-glycerol + CMP-2-trimethylaminoethylphosphonate <-> H+ + CMP + Diacylglyceryl-2-trimethylaminoethylphosphonate | cytosol | 2.7.8.2, 2.7.8.16 | KDHFCO_10255 | -
rxn07266 | CDPcholine + 1-Alkyl-2-acylglycerol <-> H+ + CMP + 1-Radyl-2-acyl-sn-glycero-3-phosphocholine | cytosol | 2.7.8.2, 2.7.8.16 | KDHFCO_10255 | -

Subsystem: palmitoyl ethanolamide biosynthesis